Transport, Inner Membrane in an organism or community that the file does not name
Subsystem of NL_bin_18_pep (JianfengLiu1/Biohydrogen_GEMs_iMeta), a genome-scale metabolic model of an organism or community that the file does not name. It holds 57 reactions and 25 genes.
The model file names no subsystems; reactions are grouped by the subsystem or pathway that their identifiers have in BiGG, VMH, KEGG or MetaCyc, so a group may be only a fragment of its pathway.

reaction | equation | compartment | EC | gene rule | PMID
25DKGLCNt2rpp: 2 5 diketo D gluconate transport via proton symport  reversible  periplasm | 2,5-diketo-D-gluconate [periplasm] + H+ [periplasm] => 2,5-diketo-D-gluconate [cytosol] + H+ [cytosol] | several | - | - | -
2AGPE141tipp: 2-Acyl-sn-glycero-3-phosphoethanolamine (n-C14:1) transporter via facilitated diffusion (periplasm) | 2-Acyl-sn-glycero-3-phosphoethanolamine (n-C14:1) [periplasm] => 2-Acyl-sn-glycero-3-phosphoethanolamine (n-C14:1) [cytosol] | several | - | - | -
ACACt2pp: Acetoacetate transport via proton symport  (periplasm) | Acetoacetate [periplasm] + H+ [periplasm] => Acetoacetate [cytosol] + H+ [cytosol] | several | - | NL_bin_18_GM000800 | -
ALAALAabcpp: D-alanyl-D-alanine (DalaDala) transport via ABC system (periplasm) | D-Alanyl-D-alanine [periplasm] + ATP [cytosol] + H2O [cytosol] => ADP [cytosol] + D-Alanyl-D-alanine [cytosol] + H+ [cytosol] + Phosphate [cytosol] | several | - | - | -
ASPabcpp: L-aspartate transport via ABC system (periplasm) | L-Aspartate [periplasm] + ATP [cytosol] + H2O [cytosol] => ADP [cytosol] + L-Aspartate [cytosol] + H+ [cytosol] + Phosphate [cytosol] | several | 3.6.3.21 | NL_bin_18_GM000511 | -
SUCASPtpp: Succinate:aspartate antiporter (periplasm) | L-Aspartate [periplasm] + Succinate [cytosol] <=> L-Aspartate [cytosol] + Succinate [periplasm] | several | - | NL_bin_18_GM000377 | -
SUCFUMtpp: Succinate:fumarate antiporter (periplasm) | Fumarate [periplasm] + Succinate [cytosol] <=> Fumarate [cytosol] + Succinate [periplasm] | several | - | NL_bin_18_GM000377 | -
SUCMALtpp: Succinate:malate antiporter (periplasm) | L-Malate [periplasm] + Succinate [cytosol] <=> L-Malate [cytosol] + Succinate [periplasm] | several | - | NL_bin_18_GM000377 | -
SUCTARTtpp: Succinate:D-tartrate antiporter (periplasm) | Succinate [cytosol] + D-tartrate [periplasm] <=> Succinate [periplasm] + D-tartrate [cytosol] | several | - | - | -
TARTRDtpp: D Tartrate facilitated transport periplasm | D-tartrate [periplasm] <=> D-tartrate [cytosol] | several | - | NL_bin_18_GM001240 | -
ASPt2pp: L-aspartate transport in via proton symport (periplasm) | L-Aspartate [periplasm] + H+ [periplasm] => L-Aspartate [cytosol] + H+ [cytosol] | several | - | NL_bin_18_GM000910 | -
BUTt2rpp: Butyrate transport via proton symport, reversible (periplasm) | Butyrate (n-C4:0) [periplasm] + H+ [periplasm] => Butyrate (n-C4:0) [cytosol] + H+ [cytosol] | several | - | NL_bin_18_GM000800 | -
BZt1pp: Benzoate transport in via proton symport (periplasm) | Benzoate [periplasm] + H+ [periplasm] => Benzoate [cytosol] + H+ [cytosol] | several | - | NL_bin_18_GM000533 | -
CMt2ppi: Chloramphenicol transport via diffusion  periplasm to cytosol | Chloramphenicol [periplasm] => Chloramphenicol [cytosol] | several | - | - | -
CO2tpp: CO2 transporter via diffusion (periplasm) | CO2 [periplasm] <=> CO2 [cytosol] | several | - | none (spontaneous) | -
DALAabcpp: D-alanine transport via ABC peptide transporter | D-Alanine [periplasm] + ATP [cytosol] + H2O [cytosol] => ADP [cytosol] + D-Alanine [cytosol] + H+ [cytosol] + Phosphate [cytosol] | several | - | NL_bin_18_GM001320 | -
FALDtpp: Formaldehyde transport via diffusion (periplasm) | Formaldehyde [periplasm] <=> Formaldehyde [cytosol] | several | - | none (spontaneous) | -
FUMt2_3pp: Fumarate transport via proton symport (3 H) (periplasm) | Fumarate [periplasm] + 3 H+ [periplasm] => Fumarate [cytosol] + 3 H+ [cytosol] | several | - | NL_bin_18_GM000377 | -
G3PEabcpp: Sn-glycerol-3-phosphoethanolamine transport via ABC system (periplasm) | ATP [cytosol] + Sn-Glycero-3-phosphoethanolamine [periplasm] + H2O [cytosol] => ADP [cytosol] + Sn-Glycero-3-phosphoethanolamine [cytosol] + H+ [cytosol] + Phosphate [cytosol] | several | - | NL_bin_18_GM000658 | -
G3PGabcpp: Sn-glycerol-3-phosphoglycerol transport via ABC system (periplasm) | ATP [cytosol] + Glycerophosphoglycerol [periplasm] + H2O [cytosol] => ADP [cytosol] + Glycerophosphoglycerol [cytosol] + H+ [cytosol] + Phosphate [cytosol] | several | - | NL_bin_18_GM000658 | -
GLUabcpp: L-glutamate transport via ABC system (periplasm) | ATP [cytosol] + L-Glutamate [periplasm] + H2O [cytosol] => ADP [cytosol] + L-Glutamate [cytosol] + H+ [cytosol] + Phosphate [cytosol] | several | 3.6.3.21 | NL_bin_18_GM000511 | -
GLUt2rpp: L-glutamate transport via proton symport, reversible (periplasm) | L-Glutamate [periplasm] + H+ [periplasm] => L-Glutamate [cytosol] + H+ [cytosol] | several | - | NL_bin_18_GM000910 | -
GLYCtpp: Glycerol transport via channel (periplasm) | Glycerol [cytosol] <=> Glycerol [periplasm] | several | - | none (spontaneous) | -
H2Otpp: H2O transport via diffusion (periplasm) | H2O [periplasm] <=> H2O [cytosol] | several | - | none (spontaneous) | -
H2tpp: Hydrogen transport diffusion (periplasm) | Hydrogen [periplasm] <=> Hydrogen [cytosol] | several | - | NL_bin_18_GM000955 (can also be spontaneous) | -
HEXt2rpp: Hexanoate transport via proton symport, reversible (periplasm) | H+ [periplasm] + Hexanoate (n-C6:0) [periplasm] => H+ [cytosol] + Hexanoate (n-C6:0) [cytosol] | several | - | NL_bin_18_GM000800 | -
INDOLEt2pp: Indole transport via proton symport, irreversible (periplasm) | H+ [periplasm] + Indole [periplasm] => H+ [cytosol] + Indole [cytosol] | several | - | NL_bin_18_GM000847 or (NL_bin_18_GM000845 and NL_bin_18_GM000847) | -
M_XYLtpp: Passive diffusion | M-Xylene [periplasm] <=> M-Xylene [cytosol] | several | - | - | -
PE120abcpp: Phosphatidylethanolamine transport via ABC system (n-C12:0, periplasm) | ATP [cytosol] + H2O [cytosol] + Phosphatidylethanolamine (didodecanoyl, n-C12:0) [cytosol] => ADP [cytosol] + H+ [cytosol] + Phosphatidylethanolamine (didodecanoyl, n-C12:0) [periplasm] + Phosphate [cytosol] | several | - | NL_bin_18_GM000408 or NL_bin_18_GM000414 or NL_bin_18_GM000673 or NL_bin_18_GM001500 | -
PE141abcpp: Phosphatidylethanolamine transport via ABC system (n-C14:1, periplasm) | ATP [cytosol] + H2O [cytosol] + Phosphatidylethanolamine (ditetradec-7-enoyl, n-C14:1) [cytosol] => ADP [cytosol] + H+ [cytosol] + Phosphatidylethanolamine (ditetradec-7-enoyl, n-C14:1) [periplasm] + Phosphate [cytosol] | several | - | NL_bin_18_GM000408 or NL_bin_18_GM000414 or NL_bin_18_GM000673 or NL_bin_18_GM001500 | -
PG161abcpp: Phosphatidylglycerol transport via ABC system (n-C16:1, periplasm) | ATP [cytosol] + H2O [cytosol] + Phosphatidylglycerol (dihexadec-9-enoyl, n-C16:1) [cytosol] => ADP [cytosol] + H+ [cytosol] + Phosphatidylglycerol (dihexadec-9-enoyl, n-C16:1) [periplasm] + Phosphate [cytosol] | several | - | NL_bin_18_GM000408 or NL_bin_18_GM000414 or NL_bin_18_GM000673 or NL_bin_18_GM001500 | -
PGP161abcpp: Phosphatidylglycerophosphate transport via ABC system (n-C16:1, periplasm) | ATP [cytosol] + H2O [cytosol] + Phosphatidylglycerophosphate (dihexadec-9-enoyl, n-C16:1) [cytosol] => ADP [cytosol] + H+ [cytosol] + Phosphatidylglycerophosphate (dihexadec-9-enoyl, n-C16:1) [periplasm] + Phosphate [cytosol] | several | - | NL_bin_18_GM000408 or NL_bin_18_GM000414 or NL_bin_18_GM000673 or NL_bin_18_GM001500 | -
PTRCabcpp: Putrescine transport via ABC system (periplasm) | ATP [cytosol] + H2O [cytosol] + Putrescine [periplasm] => ADP [cytosol] + H+ [cytosol] + Phosphate [cytosol] + Putrescine [cytosol] | several | 3.6.3.31 | NL_bin_18_GM000658 | -
P_XYLtpp: P methyltoluene passive diffusion | P-methyltoluene [periplasm] => P-methyltoluene [cytosol] | several | - | - | -
SO3abcpp: Sulfite transport via ABC system (periplasm) | ATP [cytosol] + H2O [cytosol] + Sulfite [periplasm] => ADP [cytosol] + H+ [cytosol] + Phosphate [cytosol] + Sulfite [cytosol] | several | - | NL_bin_18_GM000653 | -
THRabcpp: L-threonine transport via ABC system (periplasm) | ATP [cytosol] + H2O [cytosol] + L-Threonine [periplasm] => ADP [cytosol] + H+ [cytosol] + Phosphate [cytosol] + L-Threonine [cytosol] | several | - | NL_bin_18_GM001321 or (NL_bin_18_GM000653 and NL_bin_18_GM001321) or (NL_bin_18_GM001320 and NL_bin_18_GM001321) | -
TOLtpp: Toluene transport via diffusion | Toluene [periplasm] => Toluene [cytosol] | several | - | - | -
TTRCYCt2pp: Tetracycline transport | H+ [periplasm] + Tetracycline [periplasm] => H+ [cytosol] + Tetracycline [cytosol] | several | - | - | -
ASO4rt2rpp: Arsenate reversible transport via symport (periplasm) | Arsenate [periplasm] + H+ [periplasm] => Arsenate [cytosol] + H+ [cytosol] | several | - | NL_bin_18_GM000382 | -
ASO4t4pp: Arsenate transporter via sodium antiport (periplasm) | Arsenate [cytosol] + Sodium [periplasm] => Arsenate [periplasm] + Sodium [cytosol] | several | - | - | -
CD2t4pp: Cadmium (Cd+2) transport out via proton antiport (periplasm) | Cadmium [cytosol] + H+ [periplasm] + Potassium [periplasm] => Cadmium [periplasm] + H+ [cytosol] + Potassium [cytosol] | several | - | NL_bin_18_GM000252 and NL_bin_18_GM000253 | -
NH4t4pp: Ammonium transport out via K+ antiport (periplasm) | Potassium [cytosol] + Ammonium [periplasm] => Potassium [periplasm] + Ammonium [cytosol] | several | - | - | -
COBALTt4pp: Cobalt transport out via proton antiporter (periplasm) | Co2+ [cytosol] + H+ [periplasm] + Potassium [periplasm] => Co2+ [periplasm] + H+ [cytosol] + Potassium [cytosol] | several | - | NL_bin_18_GM000252 and NL_bin_18_GM000253 | -
NI2t4pp: Nickel transport out via antiport (periplasm) | H+ [periplasm] + Potassium [periplasm] + Nickel [cytosol] => H+ [cytosol] + Potassium [cytosol] + Nickel [periplasm] | several | - | NL_bin_18_GM000252 and NL_bin_18_GM000253 | -
ZN2t4pp: Zinc transport out via antiport (periplasm) | H+ [periplasm] + Potassium [periplasm] + Zinc [cytosol] => H+ [cytosol] + Potassium [cytosol] + Zinc [periplasm] | several | - | NL_bin_18_GM000252 and NL_bin_18_GM000253 | -
FORt2pp: Formate transport via proton symport (uptake only, periplasm) | Formate [periplasm] + H+ [periplasm] => Formate [cytosol] + H+ [cytosol] | several | - | NL_bin_18_GM001324 | -
FORtppi: Formate transport via diffusion (cytoplasm to periplasm) | Formate [cytosol] => Formate [periplasm] | several | - | - | -
GLYBabcpp: Glycine betaine transport via ABC system (periplasm) | ATP [cytosol] + Glycine betaine [periplasm] + H2O [cytosol] => ADP [cytosol] + Glycine betaine [cytosol] + H+ [cytosol] + Phosphate [cytosol] | several | - | NL_bin_18_GM001265 | -
GLYBt3pp: Glycine betaine transport via proton antiport (periplasm) | Glycine betaine [cytosol] + H+ [periplasm] => Glycine betaine [periplasm] + H+ [cytosol] | several | - | - | -
LEUabcpp: L-leucine transport via ABC system (periplasm) | ATP [cytosol] + H2O [cytosol] + L-Leucine [periplasm] => ADP [cytosol] + H+ [cytosol] + L-Leucine [cytosol] + Phosphate [cytosol] | several | - | NL_bin_18_GM000511 or NL_bin_18_GM001320 or NL_bin_18_GM001321 or (NL_bin_18_GM000653 and NL_bin_18_GM001321) or (NL_bin_18_GM001320 and NL_bin_18_GM001321) or (NL_bin_18_GM000635 and NL_bin_18_GM001319 and NL_bin_18_GM001320) | -
LEUt3pp: L-leucine transport out via proton antiport (periplasm) | H+ [periplasm] + L-Leucine [cytosol] => H+ [cytosol] + L-Leucine [periplasm] | several | - | - | -
SPMDabcpp: Spermidine transport via ABC system (periplasm) | ATP [cytosol] + H2O [cytosol] + Spermidine [periplasm] => ADP [cytosol] + H+ [cytosol] + Phosphate [cytosol] + Spermidine [cytosol] | several | 3.6.3.31 | NL_bin_18_GM000658 | -
SPMDt3pp: Spermidine transport out via proton antiport (periplasm) | H+ [periplasm] + Spermidine [cytosol] => H+ [cytosol] + Spermidine [periplasm] | several | - | - | -
URAt2pp: Uracil transport in via proton symport (periplasm) | H+ [periplasm] + Uracil [periplasm] => H+ [cytosol] + Uracil [cytosol] | several | - | NL_bin_18_GM000522 | -
URAtpp: Uracil export via facillitated diffusion (periplasm) | Uracil [cytosol] => Uracil [periplasm] | several | - | - | -
VALabcpp: L-valine transport via ABC system (periplasm) | ATP [cytosol] + H2O [cytosol] + L-Valine [periplasm] => ADP [cytosol] + H+ [cytosol] + Phosphate [cytosol] + L-Valine [cytosol] | several | - | NL_bin_18_GM000511 or NL_bin_18_GM001320 or NL_bin_18_GM001321 or (NL_bin_18_GM000653 and NL_bin_18_GM001321) or (NL_bin_18_GM001320 and NL_bin_18_GM001321) or (NL_bin_18_GM000635 and NL_bin_18_GM001319 and NL_bin_18_GM001320) | -
VALt3pp: L-valine transport out via proton antiport (periplasm) | H+ [periplasm] + L-Valine [cytosol] => H+ [cytosol] + L-Valine [periplasm] | several | - | - | -

Genes: NL_bin_18_GM000800, NL_bin_18_GM000382, NL_bin_18_GM000511, NL_bin_18_GM000910, NL_bin_18_GM000533, NL_bin_18_GM000252, NL_bin_18_GM000253, NL_bin_18_GM001320, NL_bin_18_GM001324, NL_bin_18_GM000377, NL_bin_18_GM000658, NL_bin_18_GM001265, NL_bin_18_GM000955, NL_bin_18_GM000847, NL_bin_18_GM000845, NL_bin_18_GM001321, NL_bin_18_GM000653, NL_bin_18_GM000635, NL_bin_18_GM001319, NL_bin_18_GM000408, NL_bin_18_GM000414, NL_bin_18_GM000673, NL_bin_18_GM001500, NL_bin_18_GM001240, NL_bin_18_GM000522